One subsystem of MIT1002_MajorityRule_SEED_model (C-CoMP-STC/GEM-mit1002), a genome-scale metabolic model of Alteromonas macleodii: 4 reactions and 3 genes.
The model file names no subsystems; reactions are grouped by the subsystem or pathway that their identifiers have in BiGG, VMH, KEGG or MetaCyc, so a group may be only a fragment of its pathway.

reaction | equation | compartment | EC | gene rule | PMID
6-Amino-2-oxohexanoate cyclation | 2-Oxo-6-aminocaproate → H2O + H+ + delta1-Piperideine-2-carboxylate | cytosol_0 | - | unknown gene | -
L-Lysine 2,3-aminomutase | L-Lysine ⇌ L-beta-Lysine | cytosol_0 | 5.4.3.2 | MIT1002_00681 | -
N6-(L-1,3-Dicarboxypropyl)-L-lysine:NAD+ oxidoreductase | H2O + NAD + Saccharopine ⇌ NADH + L-Glutamate + H+ + 2-Aminoadipate 6-semialdehyde | cytosol_0 | 1.5.1.9 | MIT1002_03109 | -
citrate:N6-acetyl-N6-hydroxy-L-lysine ligase (AMP-forming) | ATP + Citrate + N6-Acetyl-N6-hydroxylysine ⇌ PPi + AMP + 2 H+ + 2-[2-({(1S)-5-[acetyl(hydroxy)amino]-1-carboxylatopentyl}amino)-2-oxoethyl]-2-hydroxysuccinate | cytosol_0 | 6.3.2.38 | MIT1002_02048 | -

Subsystem: Lysine degradation